One subsystem of Generic genome-scale metabolic model of Homo sapiens (QuantitativeBiology/ai-hackathon-humangem), a genome-scale metabolic model of Homo sapiens: 138 reactions and 105 genes.

1. unspecific monooxygenase (arachidonate), EC 1.14.14.1
   arachidonate + H+ + NADPH + O2 -> 7-HETE + H2O + NADP+  (cytosol)
   Genes: CYP3A43 or CYP2D6 or CYP3A5 or CYP2C18 or CYP2E1 or CYP2J2 or CYP1B1 or CYP2C9 or CYP2C8 or CYP1A1 or CYP1A2 or CYP4B1 or CYP2U1 or CYP3A4 or CYP3A7 or CYP2C19 or CYP2S1 or CYP4F11 or CYP4Z1 or CYP4F12 or CYP4F8 or CYP2B6 or CYP2F1 or CYP2A13 or CYP2A7 or CYP2A6

2. unspecific monooxygenase (arachidonate), EC 1.14.14.1
   arachidonate + H+ + NADPH + O2 -> 8-HETE + H2O + NADP+  (cytosol)
   Genes: CYP3A43 or CYP2D6 or CYP3A5 or CYP2C18 or CYP2E1 or CYP2J2 or CYP1B1 or CYP2C9 or CYP2C8 or CYP1A1 or CYP1A2 or CYP4B1 or CYP2U1 or CYP3A4 or CYP3A7 or CYP2C19 or CYP2S1 or CYP4F11 or CYP4Z1 or CYP4F12 or CYP4F8 or CYP2F1 or CYP2A13 or CYP2A7 or CYP2A6

3. unspecific monooxygenase (arachidonate), EC 1.14.14.1
   arachidonate + H+ + NADPH + O2 -> 9-HETE + H2O + NADP+  (cytosol)
   Genes: CYP3A43 or CYP2D6 or CYP3A5 or CYP2C18 or CYP2E1 or CYP2J2 or CYP1B1 or CYP2C9 or CYP2C8 or CYP1A1 or CYP1A2 or CYP4B1 or CYP2U1 or CYP3A4 or CYP3A7 or CYP2C19 or CYP2S1 or CYP4F11 or CYP4Z1 or CYP4F12 or CYP4F8 or CYP2B6 or CYP2F1 or CYP2A13 or CYP2A7 or CYP2A6

4. arachidonic acid:oxygen 1-oxidoreductase, EC 1.14.14.1, 1.14.15.3
   arachidonate + H+ + NADPH + O2 -> 20-HETE + H2O + NADP+  (cytosol)
   Genes: CYP3A43 or CYP2D6 or CYP3A5 or CYP2C18 or CYP2E1 or CYP2J2 or CYP1B1 or CYP2C9 or CYP2C8 or CYP1A1 or CYP1A2 or CYP4B1 or CYP2U1 or CYP3A4 or CYP3A7 or CYP2C19 or CYP2S1 or CYP4F11 or CYP4Z1 or CYP4F12 or CYP4F8 or CYP2B6 or CYP2F1 or CYP2A13 or CYP2A7 or CYP2A6 or CYP4A11

5. unspecific monooxygenase (arachidonate), EC 1.14.14.1
   arachidonate + H+ + NADPH + O2 -> 11-HETE + H2O + NADP+  (cytosol)
   Genes: CYP3A43 or CYP2D6 or CYP3A5 or CYP2C18 or CYP2E1 or CYP2J2 or CYP1B1 or CYP2C9 or CYP2C8 or CYP1A1 or CYP1A2 or CYP4B1 or CYP2U1 or CYP3A4 or CYP3A7 or CYP2C19 or CYP2S1 or CYP4F11 or CYP4Z1 or CYP4F12 or CYP4F8 or CYP2B6 or CYP2F1 or CYP2A13 or CYP2A7 or CYP2A6

6. unspecific monooxygenase (arachidonate), EC 1.14.14.1
   arachidonate + H+ + NADPH + O2 -> 13-HETE + H2O + NADP+  (cytosol)
   Genes: CYP3A43 or CYP2D6 or CYP3A5 or CYP2C18 or CYP2E1 or CYP2J2 or CYP1B1 or CYP2C9 or CYP2C8 or CYP1A1 or CYP1A2 or CYP4B1 or CYP2U1 or CYP3A4 or CYP3A7 or CYP2C19 or CYP2S1 or CYP4F11 or CYP4Z1 or CYP4F12 or CYP4F8 or CYP2B6 or CYP2F1 or CYP2A13 or CYP2A7 or CYP2A6

7. unspecific monooxygenase (arachidonate), EC 1.14.14.1
   arachidonate + H+ + NADPH + O2 -> 16(R)-HETE + H2O + NADP+  (cytosol)
   Genes: CYP3A43 or CYP2D6 or CYP3A5 or CYP2C18 or CYP2E1 or CYP2J2 or CYP1B1 or CYP2C9 or CYP2C8 or CYP1A1 or CYP1A2 or CYP4B1 or CYP2U1 or CYP3A4 or CYP3A7 or CYP2C19 or CYP2S1 or CYP4F11 or CYP4Z1 or CYP4F12 or CYP4F8 or CYP2B6 or CYP2F1 or CYP2A13 or CYP2A7 or CYP2A6

8. unspecific monooxygenase (arachidonate), EC 1.14.14.1
   arachidonate + H+ + NADPH + O2 -> 17-HETE + H2O + NADP+  (cytosol)
   Genes: CYP3A43 or CYP2D6 or CYP3A5 or CYP2C18 or CYP2E1 or CYP2J2 or CYP1B1 or CYP2C9 or CYP2C8 or CYP1A1 or CYP1A2 or CYP4B1 or CYP2U1 or CYP3A4 or CYP3A7 or CYP2C19 or CYP2S1 or CYP4F11 or CYP4Z1 or CYP4F12 or CYP4F8 or CYP2B6 or CYP2F1 or CYP2A13 or CYP2A7 or CYP2A6

9. unspecific monooxygenase (arachidonate), EC 1.14.14.1
   arachidonate + H+ + NADPH + O2 -> 18-HETE + H2O + NADP+  (cytosol)
   Genes: CYP3A43 or CYP2D6 or CYP3A5 or CYP2C18 or CYP2E1 or CYP2J2 or CYP1B1 or CYP2C9 or CYP2C8 or CYP1A1 or CYP1A2 or CYP4B1 or CYP2U1 or CYP3A4 or CYP3A7 or CYP2C19 or CYP2S1 or CYP4F11 or CYP4Z1 or CYP4F12 or CYP4F8 or CYP2B6 or CYP2F1 or CYP2A13 or CYP2A7 or CYP2A6

10. unspecific monooxygenase (arachidonate), EC 1.14.14.1
   arachidonate + H+ + NADPH + O2 -> 19(S)-HETE + H2O + NADP+  (cytosol)
   Genes: CYP3A43 or CYP2D6 or CYP3A5 or CYP2C18 or CYP2E1 or CYP2J2 or CYP1B1 or CYP2C9 or CYP2C8 or CYP1A1 or CYP1A2 or CYP4B1 or CYP2U1 or CYP3A4 or CYP3A7 or CYP2C19 or CYP2S1 or CYP4F11 or CYP4Z1 or CYP4F12 or CYP4F8 or CYP2B6 or CYP2F1 or CYP2A13 or CYP2A7 or CYP2A6

11. unspecific monooxygenase (arachidonate), EC 1.14.14.1
   arachidonate + H+ + NADPH + O2 -> 5,6-EET + H2O + NADP+  (cytosol)
   Genes: CYP3A43 or CYP2D6 or CYP3A5 or CYP2C18 or CYP2E1 or CYP2J2 or CYP1B1 or CYP2C9 or CYP2C8 or CYP1A1 or CYP1A2 or CYP4B1 or CYP2U1 or CYP3A4 or CYP3A7 or CYP2C19 or CYP2S1 or CYP4F11 or CYP4Z1 or CYP4F12 or CYP4F8 or CYP2B6 or CYP2F1 or CYP2A13 or CYP2A7 or CYP2A6

12. 5,6-EET hydrolase, EC 3.3.2.9, 3.3.2.10
   5,6-EET + H2O -> 5,6-DHET  (cytosol)
   Genes: EPHX2 or EPHX1

13. unspecific monooxygenase (arachidonate), EC 1.14.14.1
   arachidonate + FADH2 + O2 -> 5,6-EET + FAD + H2O  (cytosol)
   Genes: CYP3A43 or CYP2D6 or CYP3A5 or CYP2C18 or CYP2E1 or CYP2J2 or CYP1B1 or CYP2C9 or CYP2C8 or CYP1A1 or CYP1A2 or CYP4B1 or CYP2U1 or CYP3A4 or CYP3A7 or CYP2C19 or CYP2S1 or CYP4F11 or CYP4Z1 or CYP4F12 or CYP4F8 or CYP2B6 or CYP2F1 or CYP2A13 or CYP2A7 or CYP2A6
   Evidence: PMID 8651708

14. unspecific monooxygenase (arachidonate), EC 1.14.14.1
   arachidonate + FADH2 + O2 -> 5,6-EET + FAD + H2O  (endoplasmic reticulum)
   Genes: CYP3A43 or CYP2D6 or CYP3A5 or CYP2C18 or CYP2E1 or CYP2J2 or CYP1B1 or CYP2C9 or CYP2C8 or CYP1A1 or CYP1A2 or CYP4B1 or CYP2U1 or CYP3A4 or CYP3A7 or CYP2C19 or CYP2S1 or CYP4F11 or CYP4Z1 or CYP4F12 or CYP4F8 or CYP2B6 or CYP2F1 or CYP2A13 or CYP2A7 or CYP2A6
   Evidence: PMID 8651708

15. unspecific monooxygenase (arachidonate), EC 1.14.14.1
   arachidonate + H+ + NADPH + O2 -> 8,9-EET + H2O + NADP+  (cytosol)
   Genes: CYP3A43 or CYP2D6 or CYP3A5 or CYP2C18 or CYP2E1 or CYP2J2 or CYP1B1 or CYP2C9 or CYP2C8 or CYP1A1 or CYP1A2 or CYP4B1 or CYP2U1 or CYP3A4 or CYP3A7 or CYP2C19 or CYP2S1 or CYP4F11 or CYP4Z1 or CYP4F12 or CYP4F8 or CYP2B6 or CYP2F1 or CYP2A13 or CYP2A7 or CYP2A6

16. 8,9-EET hydrolase, EC 3.3.2.9, 3.3.2.10
   8,9-EET + H2O -> 8,9-DHET  (cytosol)
   Genes: EPHX2 or EPHX1

17. unspecific monooxygenase (arachidonate), EC 1.14.14.1
   arachidonate + FADH2 + O2 -> 8,9-EET + FAD + H2O  (cytosol)
   Genes: CYP3A43 or CYP2D6 or CYP3A5 or CYP2C18 or CYP2E1 or CYP2J2 or CYP1B1 or CYP2C9 or CYP2C8 or CYP1A1 or CYP1A2 or CYP4B1 or CYP2U1 or CYP3A4 or CYP3A7 or CYP2C19 or CYP2S1 or CYP4F11 or CYP4Z1 or CYP4F12 or CYP4F8 or CYP2B6 or CYP2F1 or CYP2A13 or CYP2A7 or CYP2A6
   Evidence: PMID 8651708

18. unspecific monooxygenase (arachidonate), EC 1.14.14.1
   arachidonate + FADH2 + O2 -> 8,9-EET + FAD + H2O  (endoplasmic reticulum)
   Genes: CYP3A43 or CYP2D6 or CYP3A5 or CYP2C18 or CYP2E1 or CYP2J2 or CYP1B1 or CYP2C9 or CYP2C8 or CYP1A1 or CYP1A2 or CYP4B1 or CYP2U1 or CYP3A4 or CYP3A7 or CYP2C19 or CYP2S1 or CYP4F11 or CYP4Z1 or CYP4F12 or CYP4F8 or CYP2B6 or CYP2F1 or CYP2A13 or CYP2A7 or CYP2A6
   Evidence: PMID 8651708

19. unspecific monooxygenase (arachidonate), EC 1.14.14.1
   arachidonate + H+ + NADPH + O2 -> 11,12-EET + H2O + NADP+  (cytosol)
   Genes: CYP3A43 or CYP2D6 or CYP3A5 or CYP2C18 or CYP2E1 or CYP2J2 or CYP1B1 or CYP2C9 or CYP2C8 or CYP1A1 or CYP1A2 or CYP4B1 or CYP2U1 or CYP3A4 or CYP3A7 or CYP2C19 or CYP2S1 or CYP4F11 or CYP4Z1 or CYP4F12 or CYP4F8 or CYP2B6 or CYP2F1 or CYP2A13 or CYP2A7 or CYP2A6

20. 11,12-EET hydrolase, EC 3.3.2.9, 3.3.2.10
   11,12-EET + H2O -> 11,12-DHET  (cytosol)
   Genes: EPHX2 or EPHX1

21. 3-hydroxyacyl-CoA dehydrogenase (11,12-EET), EC 1.1.1.35, 1.3.3.6, 2.3.1.176, 2.3.1.16, 3.1.2.2, 4.2.1.17, 5.1.99.4, 6.2.1.-
   11,12-EET + ATP + CoA + 2 H2O + NAD+ + O2 -> 9,10-epoxy-(6Z,12Z)-octadecadienoic acid + acetyl-CoA + AMP + H2O2 + NADH + PPi  (cytosol)
   Genes: ACAA1 or HSD17B10 or HADHA or ACOX3 or ACOT7 or ACOT8 or ACOT2 or ECHS1 or SLC27A1 or HSD17B4 or BAAT or HADHB or HADH or SLC27A2 or SLC27A3 or AASDH or ACOX1 or ACSF2 or SLC27A4 or ACAA2 or ACSF3 or ACOT4 or ACOT1 or AMACR

22. 3-hydroxyacyl-CoA dehydrogenase (9,10-epoxy-(6Z,12Z)-octadecadienoic acid), EC 1.1.1.35, 1.3.3.6, 2.3.1.176, 2.3.1.16, 3.1.2.2, 4.2.1.17, 5.1.99.4, 6.2.1.-
   9,10-epoxy-(6Z,12Z)-octadecadienoic acid + ATP + CoA + 2 H2O + NAD+ + O2 -> 7,8-epoxy-(4Z,10Z)-hexadecadienoic acid + acetyl-CoA + AMP + 2 H+ + H2O2 + NADH + PPi  (cytosol)
   Genes: ACAA1 or HSD17B10 or HADHA or ACOX3 or ACOT7 or ACOT8 or ACOT2 or ECHS1 or SLC27A1 or HSD17B4 or BAAT or HADHB or HADH or SLC27A2 or SLC27A3 or AASDH or ACOX1 or ACSF2 or SLC27A4 or ACAA2 or ACSF3 or ACOT4 or ACOT1 or AMACR

23. 3-hydroxyacyl-CoA dehydrogenase (7,8-epoxy-(4Z,10Z)-hexadecadienoic acid), EC 1.1.1.35, 1.3.3.6, 2.3.1.176, 2.3.1.16, 3.1.2.2, 4.2.1.17, 5.1.99.4, 6.2.1.-
   7,8-epoxy-(4Z,10Z)-hexadecadienoic acid + ATP + CoA + 2 H2O + NAD+ + O2 -> 5,6-epoxy-(8Z)-tetradecenoic acid + acetyl-CoA + AMP + H2O2 + NADH + PPi  (cytosol)
   Genes: ACAA1 or HSD17B10 or HADHA or ACOX3 or ACOT7 or ACOT8 or ACOT2 or ECHS1 or SLC27A1 or HSD17B4 or BAAT or HADHB or HADH or SLC27A2 or SLC27A3 or AASDH or ACOX1 or ACSF2 or SLC27A4 or ACAA2 or ACSF3 or ACOT4 or ACOT1

24. unspecific monooxygenase (arachidonate), EC 1.14.14.1
   arachidonate + FADH2 + O2 -> 11,12-EET + FAD + H2O  (cytosol)
   Genes: CYP3A43 or CYP2D6 or CYP3A5 or CYP2C18 or CYP2E1 or CYP2J2 or CYP1B1 or CYP2C9 or CYP2C8 or CYP1A1 or CYP1A2 or CYP4B1 or CYP2U1 or CYP3A4 or CYP3A7 or CYP2C19 or CYP2S1 or CYP4F11 or CYP4Z1 or CYP4F12 or CYP4F8 or CYP2B6 or CYP2F1 or CYP2A13 or CYP2A7 or CYP2A6
   Evidence: PMID 8651708

25. unspecific monooxygenase (arachidonate), EC 1.14.14.1
   arachidonate + H+ + NADPH + O2 -> 14,15-EET + H2O + NADP+  (cytosol)
   Genes: CYP3A43 or CYP2D6 or CYP3A5 or CYP2C18 or CYP2E1 or CYP2J2 or CYP1B1 or CYP2C9 or CYP2C8 or CYP1A1 or CYP1A2 or CYP4B1 or CYP2U1 or CYP3A4 or CYP3A7 or CYP2C19 or CYP2S1 or CYP4F11 or CYP4Z1 or CYP4F12 or CYP4X1 or CYP4F8 or CYP2B6 or CYP2F1 or CYP2A13 or CYP2A7 or CYP2A6

26. 14,15-EET hydrolase, EC 3.3.2.9, 3.3.2.10
   14,15-EET + H2O -> 14,15-DHET  (cytosol)
   Genes: EPHX2 or EPHX1

27. 3-hydroxyacyl-CoA dehydrogenase (14,15-EET), EC 1.1.1.35, 1.3.3.6, 2.3.1.176, 2.3.1.16, 3.1.2.2, 4.2.1.17, 5.1.99.4, 6.2.1.-
   14,15-EET + ATP + CoA + 2 H2O + NAD+ + O2 -> 12,13-epoxy-(6Z,9Z)-octadecadienoic acid + acetyl-CoA + AMP + H2O2 + NADH + PPi  (cytosol)
   Genes: ACAA1 or HSD17B10 or HADHA or ACOX3 or ACOT7 or ACOT8 or ACOT2 or ECHS1 or SLC27A1 or HSD17B4 or BAAT or HADHB or HADH or SLC27A2 or SLC27A3 or AASDH or ACOX1 or ACSF2 or SLC27A4 or ACAA2 or ACSF3 or ACOT4 or ACOT1 or AMACR

28. 3-hydroxyacyl-CoA dehydrogenase (12,13-epoxy-(6Z,9Z)-octadecadienoic acid), EC 1.1.1.35, 1.3.3.6, 2.3.1.176, 2.3.1.16, 3.1.2.2, 4.2.1.17, 5.1.99.4, 6.2.1.-
   12,13-epoxy-(6Z,9Z)-octadecadienoic acid + ATP + CoA + 2 H2O + NAD+ + O2 -> 10,11-epoxy-(4Z,7Z)-hexadecadienoic acid + acetyl-CoA + AMP + 2 H+ + H2O2 + NADH + PPi  (cytosol)
   Genes: ACAA1 or HSD17B10 or HADHA or ACOX3 or ACOT7 or ACOT8 or ACOT2 or ECHS1 or SLC27A1 or HSD17B4 or BAAT or HADHB or HADH or SLC27A2 or SLC27A3 or AASDH or ACOX1 or ACSF2 or SLC27A4 or ACAA2 or ACSF3 or ACOT4 or ACOT1 or AMACR

29. 3-hydroxyacyl-CoA dehydrogenase (10,11-epoxy-(4Z,7Z)-hexadecadienoic acid), EC 1.1.1.35, 1.3.3.6, 2.3.1.176, 2.3.1.16, 3.1.2.2, 4.2.1.17, 5.1.99.4, 6.2.1.-
   10,11-epoxy-(4Z,7Z)-hexadecadienoic acid + ATP + CoA + 2 H2O + NAD+ + NADPH + O2 -> 8,9-epoxy-(5Z)-tetradecenoic acid + acetyl-CoA + AMP + H+ + H2O2 + NADH + NADP+ + PPi  (cytosol)
   Genes: ACAA1 or HSD17B10 or HADHA or ACOX3 or ACOT7 or ACOT8 or ACOT2 or ECHS1 or SLC27A1 or HSD17B4 or BAAT or HADHB or HADH or SLC27A2 or SLC27A3 or AASDH or ACOX1 or ACSF2 or SLC27A4 or ACAA2 or ACSF3 or ACOT4 or ACOT1 or AMACR

30. unspecific monooxygenase (arachidonate), EC 1.14.14.1
   arachidonate + FADH2 + O2 -> 14,15-EET + FAD + H2O  (cytosol)
   Genes: CYP3A43 or CYP2D6 or CYP3A5 or CYP2C18 or CYP2E1 or CYP2J2 or CYP1B1 or CYP2C9 or CYP2C8 or CYP1A1 or CYP1A2 or CYP4B1 or CYP2U1 or CYP3A4 or CYP3A7 or CYP2C19 or CYP2S1 or CYP4F11 or CYP4Z1 or CYP4F12 or CYP4X1 or CYP4F8 or CYP2B6 or CYP2F1 or CYP2A13 or CYP2A7 or CYP2A6
   Evidence: PMID 8651708

31. unspecific monooxygenase (arachidonate), EC 1.14.14.1
   arachidonate + FADH2 + O2 -> 14,15-EET + FAD + H2O  (endoplasmic reticulum)
   Genes: CYP3A43 or CYP2D6 or CYP3A5 or CYP2C18 or CYP2E1 or CYP2J2 or CYP1B1 or CYP2C9 or CYP2C8 or CYP1A1 or CYP1A2 or CYP4B1 or CYP2U1 or CYP3A4 or CYP3A7 or CYP2C19 or CYP2S1 or CYP4F11 or CYP4Z1 or CYP4F12 or CYP4X1 or CYP4F8 or CYP2B6 or CYP2F1 or CYP2A13 or CYP2A7 or CYP2A6
   Evidence: PMID 8651708

32. Arachidonate:oxygen 5-oxidoreductase, EC 1.13.11.34
   arachidonate + O2 -> 5(S)-HPETE  (cytosol)
   Genes: ALOX5
   Evidence: PMID 3118366, 3164719, 3006030

33. arachidonate:oxygen 5-oxidoreductase, EC 1.13.11.34
   5(S)-HPETE -> H2O + leukotriene A4  (cytosol)
   Genes: ALOX5
   Evidence: PMID 3164719, 3118366, 3006030

34. Glutathione: 5-HPETE oxidoreductase, EC 1.11.1.9
   5(S)-HPETE + 2 GSH -> 5(S)-HETE + GSSG + H2O  (cytosol)
   Genes: GPX7 or PRDX6 or GPX8 or GPX4 or GPX2 or GPX6 or GPX3 or GPX5 or GPX1

35. arachidonate 12-lipoxygenase, 12S type (5(S)-HETE), EC 1.13.11.31
   5(S)-HETE + 2 H+ + O2 -> H2O + leukotriene B4  (cytosol)
   Genes: ALOX12
   Evidence: PMID 1326548, 7929234

36. Carbonyl Reductase (NADPH), EC 1.1.1.184
   leukotriene B4 + NADP+ <-> 5-oxo-12-HETE + H+ + NADPH  (cytosol)
   Genes: CBR1 or CBR3
   Evidence: PMID 1326548, 7929234

37. 5-oxo-12-HETE to 5-oxo-6-trans-LTB4 conversion
   5-oxo-12-HETE <-> 5-oxo-6-trans-LTB4  (cytosol)
   Evidence: PMID 1326548, 7929234

38. carbonyl reductase (NADPH) (5,12-DiHETE), EC 1.1.1.184
   5,12-DiHETE + NADP+ <-> 5-oxo-12-HETE + H+ + NADPH  (cytosol)
   Genes: DHRS4 or CBR1 or CBR3
   Evidence: PMID 7929234, 1326548

39. Leukotriene-B4 20-Monooxygenase, EC 1.14.14.94
   H+ + leukotriene B4 + NADPH + O2 -> 5,12,20-TriHETE + H2O + NADP+  (cytosol)
   Evidence: PMID 10224163, 2377602, 9837935

40. leukotriene-B4 20-monooxygenase (5(S)-HETE), EC 1.14.14.94
   5(S)-HETE + H+ + NADPH + O2 -> 20-hydroxy-5S-HETE + H2O + NADP+  (cytosol)
   Genes: CYP4F11 or CYP4F22 or CYP4F2 or CYP4F8 or CYP4F3
   Evidence: PMID 7929234, 1326548

41. arachidonate 5-lipoxygenase (5(S)-HETE), EC 1.13.11.34
   5(S)-HETE + 2 H+ + O2 -> 5,15-DiHETE + H2O  (cytosol)
   Genes: ALOX5
   Evidence: PMID 1326548, 7929234

42. carbonyl reductase (NADPH) (5(S)-HETE), EC 1.1.1.184
   5(S)-HETE + NADP+ <-> 5-oxo-ETE + H+ + NADPH  (cytosol)
   Genes: DHRS4 or CBR1 or CBR3
   Evidence: PMID 1326548, 7929234

43. arachidonate 12-lipoxygenase, 12S type (5-oxo-ETE), EC 1.13.11.31
   5-oxo-ETE + 2 H+ + O2 -> 5-oxo-12-HETE + H2O  (cytosol)
   Genes: ALOX12
   Evidence: PMID 7929234, 1326548

44. Arachidonate 12-Lipoxygenase, EC 1.13.11.31
   2 5-oxo-ETE + O2 -> 2 5-oxo-12-HETE  (cytosol)
   Genes: ALOX12
   Evidence: PMID 1326548, 7929234

45. Glutathione: 15-HPETE oxidoreductase, EC 1.11.1.9
   15(S)-HETE + GSSG + H2O <-> 15(S)-HPETE + 2 GSH  (cytosol)
   Genes: GPX7 or PRDX6 or GPX8 or GPX4 or GPX2 or GPX6 or GPX3 or GPX5 or GPX1

46. unspecific monooxygenase (15(S)-HPETE), EC 1.14.14.1
   15(S)-HPETE <-> 15H-11,12-EETA  (cytosol)
   Genes: CYP3A43 or CYP2D6 or CYP3A5 or CYP2C18 or CYP2E1 or CYP2J2 or CYP1B1 or CYP2C9 or CYP2C8 or CYP1A1 or CYP1A2 or CYP4B1 or CYP2U1 or CYP3A4 or CYP3A7 or CYP2C19 or CYP2S1 or CYP4F11 or CYP4Z1 or CYP4F12 or CYP4F8 or CYP2B6 or CYP2F1 or CYP2A13 or CYP2A7 or CYP2A6

47. unspecific monooxygenase (11,12,15-THETA), EC 1.14.14.1
   11,12,15-THETA <-> 15H-11,12-EETA + H2O  (cytosol)
   Genes: CYP3A43 or CYP2D6 or CYP3A5 or CYP2C18 or CYP2E1 or CYP2J2 or CYP1B1 or CYP2C9 or CYP2C8 or CYP1A1 or CYP1A2 or CYP4B1 or CYP2U1 or CYP3A4 or CYP3A7 or CYP2C19 or CYP2S1 or CYP4F11 or CYP4Z1 or CYP4F12 or CYP4F8 or CYP2B6 or CYP2F1 or CYP2A13 or CYP2A7 or CYP2A6

48. unspecific monooxygenase (11h-14,15-EETA), EC 1.14.14.1
   11h-14,15-EETA <-> 15(S)-HPETE  (cytosol)
   Genes: CYP3A43 or CYP2D6 or CYP3A5 or CYP2C18 or CYP2E1 or CYP2J2 or CYP1B1 or CYP2C9 or CYP2C8 or CYP1A1 or CYP1A2 or CYP4B1 or CYP2U1 or CYP3A4 or CYP3A7 or CYP2C19 or CYP2S1 or CYP4F11 or CYP4Z1 or CYP4F12 or CYP4F8 or CYP2B6 or CYP2F1 or CYP2A13 or CYP2A7 or CYP2A6

49. arachidonate 12-lipoxygenase, 12S type (14,15-DiHETE), EC 1.13.11.31
   14,15-DiHETE <-> 15(S)-HPETE  (cytosol)
   Genes: ALOX12
   Evidence: PMID 10224163

50. arachidonate 5-lipoxygenase (15(S)-HPETE), EC 1.13.11.34
   15(S)-HPETE + O2 -> 5,6-epoxytetraene + H2O2  (cytosol)
   Genes: ALOX5
   Evidence: PMID 9870464, 11323741

51. microsomal epoxide hydrolase (5,6-epoxytetraene), EC 3.3.2.9, 3.3.2.10
   5,6-epoxytetraene + H2O <-> lipoxin B4  (cytosol)
   Genes: EPHX2 or EPHX1
   Evidence: PMID 11323741, 9870464

52. microsomal epoxide hydrolase (5,6-epoxytetraene), EC 3.3.2.9, 3.3.2.10
   5,6-epoxytetraene + H2O <-> lipoxin A4  (cytosol)
   Genes: EPHX2 or EPHX1
   Evidence: PMID 9870464, 11323741

53. arachidonate 12-lipoxygenase, 12S type (12(S)-HPETE), EC 1.13.11.31
   12(S)-HPETE + 2 GSH -> 12(S)-HETE + GSSG + H2O  (cytosol)
   Genes: ALOX12

54. 12(S)-HETE oxidation
   12(S)-HETE + NADP+ -> 12-oxoETE + H+ + NADPH  (cytosol)

55. leukotriene-B4 20-monooxygenase (12(S)-HETE), EC 1.14.14.94
   12(S)-HETE + H+ + NADPH + O2 -> 12,20-diHETE + H2O + NADP+  (cytosol)
   Genes: CYP4F11 or CYP4F22 or CYP4F2 or CYP4F8 or CYP4F3
   Evidence: PMID 3040745

56. arachidonate 12-lipoxygenase, 12S type (12(S)-HETE), EC 1.13.11.31
   12(S)-HETE + 2 H+ + O2 -> 11,12-dihydroxy-(5E,7E,9E,14Z)-eicosatetraenoate + H2O  (cytosol)
   Genes: ALOX12

57. 12(S)-HETE reduction, EC 1.3.1.-
   12(S)-HETE + H+ + NADH <-> 12-hetre + NAD+  (cytosol)
   Genes: PTGR1 or HSD17B12 or TECRL

58. arachidonate 5-lipoxygenase (12(S)-HETE), EC 1.13.11.34
   12(S)-HETE + 2 H+ + O2 -> H2O + leukotriene B4  (cytosol)
   Genes: ALOX5
   Evidence: PMID 9837935, 2377602, 10224163

59. glutathione transferase (GSH), EC 2.5.1.18
   GSH + hepoxilin A3 <-> hepoxilin A3-c  (cytosol)
   Genes: MGST1 or GSTO2 or GSTP1 or MGST2 or GSTZ1 or GSTT2B or GSTM1 or GSTM5 or GSTM3 or MGST3 or PTGES or GSTO1 or HPGDS or GSTM4 or GSTA4 or GSTA3 or GSTA5 or GSTK1 or GSTM2 or GSTA1 or GSTA2
   Evidence: PMID 9755286

60. arachidonate 12-lipoxygenase, 12S type (8(S)-HPETE), EC 1.13.11.31
   8(S)-HPETE + 2 GSH -> 8(S)-HETE + GSSG + H2O  (cytosol)
   Genes: ALOX12

61. Glutathione: 5-HPETE oxidoreductase, EC 1.11.1.9
   5(S)-HPETE + 2 GSH -> 5(S)-HETE + GSSG + H2O  (mitochondria)
   Genes: GPX7 or PRDX6 or GPX8 or GPX4 or GPX2 or GPX6 or GPX3 or GPX5 or GPX1

62. arachidonate 12-lipoxygenase, 12S type (5(S)-HETE), EC 1.13.11.31
   5(S)-HETE + 2 H+ + O2 -> H2O + leukotriene B4  (mitochondria)
   Genes: ALOX12
   Evidence: PMID 1326548, 7929234

63. Carbonyl Reductase (NADPH), EC 1.1.1.184
   leukotriene B4 + NADP+ <-> 5-oxo-12-HETE + H+ + NADPH  (mitochondria)
   Genes: DHRS4
   Evidence: PMID 1326548, 7929234

64. Carbonyl Reductase (NADPH), EC 1.1.1.184
   5(S)-HETE + NADP+ <-> 5-oxo-ETE + H+ + NADPH  (mitochondria)
   Genes: DHRS4
   Evidence: PMID 1326548, 7929234

65. Arachidonate 12-Lipoxygenase, EC 1.13.11.31
   2 5-oxo-ETE + O2 -> 2 5-oxo-12-HETE  (mitochondria)
   Evidence: PMID 1326548, 7929234

66. arachidonate 12-lipoxygenase, 12S type (5(S)-HETE), EC 1.13.11.31
   5(S)-HETE + 2 H+ + O2 -> H2O + leukotriene B4  (endoplasmic reticulum)
   Genes: ALOX12
   Evidence: PMID 1326548, 7929234

67. Leukotriene-B4 20-Monooxygenase, EC 1.14.14.94
   H+ + leukotriene B4 + NADPH + O2 -> 5,12,20-TriHETE + H2O + NADP+  (endoplasmic reticulum)
   Genes: CYP4F22 or CYP4F2 or CYP4F3
   Evidence: PMID 10224163, 2377602, 9837935

68. leukotriene-B4 20-monooxygenase (5,12-DiHETE), EC 1.14.14.94
   5,12-DiHETE + H+ + NADPH + O2 -> 5,12,20-TriHETE + H2O + NADP+  (cytosol)
   Genes: CYP4F11 or CYP4F22 or CYP4F2 or CYP4F8 or CYP4F3
   Evidence: PMID 9837935, 2377602, 10224163

69. arachidonate:oxygen 15-oxidoreductase, EC 1.13.11.33
   arachidonate + O2 -> 15(S)-HPETE  (cytosol)
   Genes: ALOX15 or ALOX15B

70. arachidonate:oxygen 15-oxidoreductase, EC 1.13.11.33
   arachidonate + O2 -> 15(S)-HPETE  (nucleus)
   Genes: ALOX15 or ALOX15B

71. arachidonate 12-lipoxygenase, 12S type (14,15-DiHETE), EC 1.13.11.31
   14,15-DiHETE <-> 15(S)-HPETE  (nucleus)
   Genes: ALOX12
   Evidence: PMID 10224163

72. arachidonate 5-lipoxygenase (15(S)-HPETE), EC 1.13.11.34
   15(S)-HPETE + O2 -> 5,6-epoxytetraene + H2O2  (nucleus)
   Genes: ALOX5
   Evidence: PMID 9870464, 11323741

73. microsomal epoxide hydrolase (5,6-epoxytetraene), EC 3.3.2.9, 3.3.2.10
   5,6-epoxytetraene + H2O <-> lipoxin B4  (nucleus)
   Genes: EPHX2 or EPHX1
   Evidence: PMID 11323741, 9870464

74. microsomal epoxide hydrolase (5,6-epoxytetraene), EC 3.3.2.9, 3.3.2.10
   5,6-epoxytetraene + H2O <-> lipoxin A4  (nucleus)
   Genes: EPHX2 or EPHX1
   Evidence: PMID 9870464, 11323741

75. arachidonate:oxygen 15-oxidoreductase, EC 1.13.11.33
   arachidonate + O2 -> 15(S)-HPETE  (endoplasmic reticulum)
   Genes: ALOX15 or ALOX15B

76. arachidonate 5-lipoxygenase (15(S)-HPETE), EC 1.13.11.34
   15(S)-HPETE + O2 -> 5,6-epoxytetraene + H2O2  (endoplasmic reticulum)
   Genes: ALOX5
   Evidence: PMID 9870464, 11323741

77. microsomal epoxide hydrolase (5,6-epoxytetraene), EC 3.3.2.9, 3.3.2.10
   5,6-epoxytetraene + H2O <-> lipoxin B4  (endoplasmic reticulum)
   Genes: EPHX2 or EPHX1
   Evidence: PMID 11323741, 9870464

78. microsomal epoxide hydrolase (5,6-epoxytetraene), EC 3.3.2.9, 3.3.2.10
   5,6-epoxytetraene + H2O <-> lipoxin A4  (endoplasmic reticulum)
   Genes: EPHX2 or EPHX1
   Evidence: PMID 9870464, 11323741

79. (15S)-15-Hydroxy-5,8,11-cis-13-trans-icosatetraenoate:NADP+ 15-oxidoreductase, EC 1.1.1.232
   15(S)-HETE + NADP+ -> 15-oxoETE + H+ + NADPH  (cytosol)

80. (15S)-15-Hydroxy-5,8,11-cis-13-trans-icosatetraenoate:NAD+ 15-oxidoreductase, EC 1.1.1.232
   15(S)-HETE + NAD+ -> 15-oxoETE + H+ + NADH  (cytosol)

81. unspecific monooxygenase (11,14,15-THETA), EC 1.14.14.1
   11,14,15-THETA <-> 11h-14,15-EETA + H2O  (cytosol)
   Genes: CYP3A43 or CYP2D6 or CYP3A5 or CYP2C18 or CYP2E1 or CYP2J2 or CYP1B1 or CYP2C9 or CYP2C8 or CYP1A1 or CYP1A2 or CYP4B1 or CYP2U1 or CYP3A4 or CYP3A7 or CYP2C19 or CYP2S1 or CYP4F11 or CYP4Z1 or CYP4F12 or CYP4F8 or CYP2B6 or CYP2F1 or CYP2A13 or CYP2A7 or CYP2A6

82. prostaglandin-endoperoxide synthase (arachidonate), EC 1.14.99.1
   arachidonate + H+ + NADPH + O2 -> 15(R)-HETE + H2O + NADP+  (cytosol)
   Genes: PTGS2 or PTGS1

83. arachidonate 5-lipoxygenase (15(R)-HETE), EC 1.13.11.34
   15(R)-HETE + O2 -> (5S,6S)-epoxy-(15R)-hydroxy-ETE + H2O  (cytosol)
   Genes: ALOX5
   Evidence: PMID 11323741, 11323741, 9870464

84. microsomal epoxide hydrolase ((5S,6S)-epoxy-(15R)-hydroxy-ETE), EC 3.3.2.9, 3.3.2.10
   (5S,6S)-epoxy-(15R)-hydroxy-ETE + H2O <-> 15-epi-lipoxin A4  (cytosol)
   Genes: EPHX2 or EPHX1
   Evidence: PMID 11323741, 9870464, 11323741

85. microsomal epoxide hydrolase ((5S,6S)-epoxy-(15R)-hydroxy-ETE), EC 3.3.2.9, 3.3.2.10
   (5S,6S)-epoxy-(15R)-hydroxy-ETE + H2O <-> 15-epi-lipoxin B4  (cytosol)
   Genes: EPHX2 or EPHX1
   Evidence: PMID 11323741, 11323741, 9870464

86. prostaglandin-endoperoxide synthase (arachidonate), EC 1.14.99.1
   arachidonate + H+ + NADPH + O2 -> 15(R)-HETE + H2O + NADP+  (endoplasmic reticulum)
   Genes: PTGS2 or PTGS1

87. arachidonate 5-lipoxygenase (15(R)-HETE), EC 1.13.11.34
   15(R)-HETE + O2 -> (5S,6S)-epoxy-(15R)-hydroxy-ETE + H2O  (endoplasmic reticulum)
   Genes: ALOX5
   Evidence: PMID 11323741, 11323741, 9870464

88. microsomal epoxide hydrolase ((5S,6S)-epoxy-(15R)-hydroxy-ETE), EC 3.3.2.9, 3.3.2.10
   (5S,6S)-epoxy-(15R)-hydroxy-ETE + H2O <-> 15-epi-lipoxin A4  (endoplasmic reticulum)
   Genes: EPHX2 or EPHX1
   Evidence: PMID 11323741, 9870464, 11323741

89. microsomal epoxide hydrolase ((5S,6S)-epoxy-(15R)-hydroxy-ETE), EC 3.3.2.9, 3.3.2.10
   (5S,6S)-epoxy-(15R)-hydroxy-ETE + H2O <-> 15-epi-lipoxin B4  (endoplasmic reticulum)
   Genes: EPHX2 or EPHX1
   Evidence: PMID 11323741, 11323741, 9870464

90. arachidonate 5-lipoxygenase (14,15-DiHETE), EC 1.13.11.34
   14,15-DiHETE + 2 H+ + O2 -> H2O + lipoxin B4  (cytosol)
   Genes: ALOX5
   Evidence: PMID 9870464, 11323741

91. arachidonate 5-lipoxygenase (14,15-DiHETE), EC 1.13.11.34
   14,15-DiHETE + 2 H+ + O2 -> H2O + lipoxin B4  (nucleus)
   Genes: ALOX5
   Evidence: PMID 9870464, 11323741

92. arachidonate:oxygen 12-oxidoreductase, EC 1.13.11.31
   arachidonate + O2 -> 12(S)-HPETE  (cytosol)
   Genes: ALOX12

93. 12-HPETE hydroxymutase, EC 5.4.4.-
   12(S)-HPETE <-> hepoxilin B3  (cytosol)

94. Hepoxilin B3 hydrolase
   H2O + hepoxilin B3 <-> trioxilin B3  (cytosol)

95. 12-HPETE hydroxymutase, EC 1.11.1.9
   12(S)-HPETE <-> hepoxilin A3  (cytosol)
   Genes: GPX7 or PRDX6 or GPX8 or GPX4 or GPX2 or GPX6 or GPX3 or GPX5 or GPX1
   Evidence: PMID 9837935, 3942774, 2377602, 10224163

96. microsomal epoxide hydrolase (hepoxilin A3), EC 3.3.2.9, 3.3.2.10
   H2O + hepoxilin A3 <-> trioxilin A3  (cytosol)
   Genes: EPHX2 or EPHX1
   Evidence: PMID 3942774

97. leukotriene-B4 20-monooxygenase (hepoxilin A3), EC 1.14.14.94
   H+ + hepoxilin A3 + NADPH + O2 -> 20-OH-hepoxilin A3 + H2O + NADP+  (cytosol)
   Genes: CYP4F11 or CYP4F22 or CYP4F2 or CYP4F8 or CYP4F3
   Evidence: PMID 9837935, 2377602, 10224163

98. arachidonate:oxygen 12-oxidoreductase, EC 1.13.11.31
   arachidonate + O2 -> 12(S)-HPETE  (extracellular)
   Genes: ALOX12

99. 12-HPETE hydroxymutase, EC 1.11.1.9
   12(S)-HPETE <-> hepoxilin A3  (extracellular)
   Genes: GPX7 or PRDX6 or GPX8 or GPX4 or GPX2 or GPX6 or GPX3 or GPX5 or GPX1
   Evidence: PMID 9837935, 3942774, 2377602, 10224163

100. arachidonate:oxygen 12-oxidoreductase, EC 1.13.11.31
   arachidonate + O2 -> 12(S)-HPETE  (endoplasmic reticulum)
   Genes: ALOX12

101. arachidonate 12-lipoxygenase, 12S type (12(S)-HPETE), EC 1.13.11.31
   12(S)-HPETE + 2 GSH -> 12(S)-HETE + GSSG + H2O  (endoplasmic reticulum)
   Genes: ALOX12

102. leukotriene-B4 20-monooxygenase (12(S)-HETE), EC 1.14.14.94
   12(S)-HETE + H+ + NADPH + O2 -> 12,20-diHETE + H2O + NADP+  (endoplasmic reticulum)
   Genes: CYP4F11 or CYP4F22 or CYP4F2 or CYP4F8 or CYP4F3
   Evidence: PMID 3040745

103. arachidonate 5-lipoxygenase (12(S)-HETE), EC 1.13.11.34
   12(S)-HETE + 2 H+ + O2 -> H2O + leukotriene B4  (endoplasmic reticulum)
   Genes: ALOX5
   Evidence: PMID 9837935, 2377602, 10224163

104. 12-HPETE hydroxymutase, EC 1.11.1.9
   12(S)-HPETE <-> hepoxilin A3  (endoplasmic reticulum)
   Genes: GPX7 or PRDX6 or GPX8 or GPX4 or GPX2 or GPX6 or GPX3 or GPX5 or GPX1
   Evidence: PMID 9837935, 3942774, 2377602, 10224163

105. glutathione transferase (GSH), EC 2.5.1.18
   GSH + hepoxilin A3 <-> hepoxilin A3-c  (endoplasmic reticulum)
   Genes: MGST1 or GSTO2 or GSTP1 or MGST2 or GSTZ1 or GSTT2B or GSTM1 or GSTM5 or GSTM3 or MGST3 or PTGES or GSTO1 or HPGDS or GSTM4 or GSTA4 or GSTA3 or GSTA5 or GSTK1 or GSTM2 or GSTA1 or GSTA2
   Evidence: PMID 9755286

106. microsomal epoxide hydrolase (hepoxilin A3), EC 3.3.2.9, 3.3.2.10
   H2O + hepoxilin A3 <-> trioxilin A3  (endoplasmic reticulum)
   Genes: EPHX2 or EPHX1
   Evidence: PMID 3942774

107. leukotriene-B4 20-monooxygenase (hepoxilin A3), EC 1.14.14.94
   H+ + hepoxilin A3 + NADPH + O2 -> 20-OH-hepoxilin A3 + H2O + NADP+  (endoplasmic reticulum)
   Genes: CYP4F11 or CYP4F22 or CYP4F2 or CYP4F8 or CYP4F3
   Evidence: PMID 9837935, 2377602, 10224163

108. Arachidonate:oxygen 8-oxidoreductase, EC 1.13.11.31
   arachidonate + O2 -> 8(S)-HPETE  (cytosol)
   Genes: ALOX12

109. Arachidonate: oxygen 11-oxidoreductase, EC 1.13.11.31
   arachidonate + O2 -> (11R)-HPETE  (cytosol)
   Genes: ALOX12

110. fatty acid amide hydrolase (arachidonate), EC 3.5.1.99
   arachidonate + glycerol + 5 H+ -> 2 H2O + noladin-ether  (cytosol)
   Genes: FAAH

111. Arachidonate 5-Lipoxygenase, EC 1.13.11.34
   15(R)-HETE + O2 -> (5S,6S)-epoxy-(15R)-hydroxy-ETE + H2O  (nucleus)
   Genes: ALOX5
   Evidence: PMID 11323741, 9870464

112. palmitoyl-CoA hydrolase (arachidonyl-CoA), EC 3.1.2.2, 3.1.2.22
   arachidonoyl-CoA + H2O -> arachidonate + CoA + H+  (peroxisome)
   Genes: ACOT7 or ACOT2 or PPT1 or BAAT or ACOT4 or ACOT1 or ACOT6 or PPT2 or EGFL8
   Evidence: PMID 10092594, 6151837

113. arachidonate:oxygen 15-oxidoreductase, EC 1.13.11.33
   arachidonate + O2 -> 15(S)-HPETE  (peroxisome)
   Genes: ALOX15 or ALOX15B

114. arachidonate 5-lipoxygenase (15(S)-HPETE), EC 1.13.11.34
   15(S)-HPETE + FAD -> 5,6-epoxytetraene + FADH2  (peroxisome)
   Genes: ALOX5
   Evidence: PMID 9870464, 11323741

115. microsomal epoxide hydrolase (5,6-epoxytetraene), EC 3.3.2.9, 3.3.2.10
   5,6-epoxytetraene + H2O <-> lipoxin B4  (peroxisome)
   Genes: EPHX2 or EPHX1
   Evidence: PMID 11323741, 9870464

116. microsomal epoxide hydrolase (5,6-epoxytetraene), EC 3.3.2.9, 3.3.2.10
   5,6-epoxytetraene + H2O <-> lipoxin A4  (peroxisome)
   Genes: EPHX2 or EPHX1
   Evidence: PMID 9870464, 11323741

117. prostaglandin-endoperoxide synthase (arachidonate), EC 1.14.99.1
   arachidonate + H+ + NADPH + O2 -> 15(R)-HETE + H2O + NADP+  (peroxisome)
   Genes: PTGS2 or PTGS1

118. arachidonate 5-lipoxygenase (15(R)-HETE), EC 1.13.11.34
   15(R)-HETE + O2 -> (5S,6S)-epoxy-(15R)-hydroxy-ETE + H2O  (peroxisome)
   Genes: ALOX5
   Evidence: PMID 11323741, 11323741, 9870464

119. microsomal epoxide hydrolase ((5S,6S)-epoxy-(15R)-hydroxy-ETE), EC 3.3.2.9, 3.3.2.10
   (5S,6S)-epoxy-(15R)-hydroxy-ETE + H2O <-> 15-epi-lipoxin A4  (peroxisome)
   Genes: EPHX2 or EPHX1
   Evidence: PMID 11323741, 9870464, 11323741

120. microsomal epoxide hydrolase ((5S,6S)-epoxy-(15R)-hydroxy-ETE), EC 3.3.2.9, 3.3.2.10
   (5S,6S)-epoxy-(15R)-hydroxy-ETE + H2O <-> 15-epi-lipoxin B4  (peroxisome)
   Genes: EPHX2 or EPHX1
   Evidence: PMID 11323741, 11323741, 9870464

121. arachidonate:oxygen 12-oxidoreductase, EC 1.13.11.31
   arachidonate + O2 -> 12(S)-HPETE  (peroxisome)
   Genes: ALOX12

122. 12-HPETE hydroxymutase, EC 1.11.1.9
   12(S)-HPETE <-> hepoxilin A3  (peroxisome)
   Genes: GPX7 or PRDX6 or GPX8 or GPX4 or GPX2 or GPX6 or GPX3 or GPX5 or GPX1
   Evidence: PMID 9837935, 3942774, 2377602, 10224163

123. glutathione transferase (GSH), EC 2.5.1.18
   GSH + hepoxilin A3 <-> hepoxilin A3-c  (peroxisome)
   Genes: MGST1 or GSTO2 or GSTP1 or MGST2 or GSTZ1 or GSTT2B or GSTM1 or GSTM5 or GSTM3 or MGST3 or PTGES or GSTO1 or HPGDS or GSTM4 or GSTA4 or GSTA3 or GSTA5 or GSTK1 or GSTM2 or GSTA1 or GSTA2
   Evidence: PMID 9755286

124. microsomal epoxide hydrolase (hepoxilin A3), EC 3.3.2.9, 3.3.2.10
   H2O + hepoxilin A3 <-> trioxilin A3  (peroxisome)
   Genes: EPHX2 or EPHX1
   Evidence: PMID 3942774

125. Unspecific Monooxygenase, EC 1.14.14.1
   arachidonate + FADH2 + O2 -> 11,12-EET + FAD + H2O  (endoplasmic reticulum)
   Genes: CYP3A43 or CYP2D6 or CYP3A5 or CYP2C18 or CYP2E1 or CYP2J2 or CYP1B1 or CYP2C9 or CYP2C8 or CYP1A1 or CYP1A2 or CYP4B1 or CYP3A4 or CYP3A7 or CYP2S1 or CYP4F11 or CYP4Z1 or CYP4F12 or CYP4F8 or CYP2B6 or CYP2F1 or CYP2A13 or CYP2A7 or CYP2A6
   Evidence: PMID 8651708

126. Leukotriene-B4 20-Monooxygenase, EC 1.14.14.94
   5(S)-HETE + H+ + NADPH + O2 -> 20-hydroxy-5S-HETE + H2O + NADP+  (endoplasmic reticulum)
   Genes: CYP4F22 or CYP4F2 or CYP4F3
   Evidence: PMID 1326548, 7929234

127. Arachidonate 5-Lipoxygenase, EC 1.13.11.34
   2 5(S)-HETE + O2 -> 2 5,15-DiHETE  (nucleus)
   Genes: ALOX5
   Evidence: PMID 1326548, 7929234

128. Carbonyl Reductase (NADPH), EC 1.1.1.184
   5(S)-HETE + NADP+ <-> 5-oxo-ETE + H+ + NADPH  (peroxisome)
   Genes: DHRS4
   Evidence: PMID 1326548, 7929234

129. Arachidonate 12-Lipoxygenase, EC 1.13.11.31
   2 5-oxo-ETE + O2 -> 2 5-oxo-12-HETE  (peroxisome)
   Evidence: PMID 1326548, 7929234

130. Carbonyl Reductase (NADPH), EC 1.1.1.184
   leukotriene B4 + NADP+ <-> 5-oxo-12-HETE + H+ + NADPH  (peroxisome)
   Genes: DHRS4
   Evidence: PMID 1326548, 7929234

131. Arachidonate 5-Lipoxygenase, EC 1.13.11.34
   2 12(S)-HETE + O2 -> 2 leukotriene B4  (nucleus)
   Genes: ALOX5
   Evidence: PMID 10224163, 2377602, 9837935

132. Glutathione Peroxidase, EC 1.11.1.9
   12(S)-HPETE <-> hepoxilin A3  (mitochondria)
   Genes: GPX4 or GPX1
   Evidence: PMID 10224163, 2377602, 3942774, 9837935

133. Glutathione Transferase, EC 2.5.1.18
   GSH + hepoxilin A3 <-> hepoxilin A3-c  (mitochondria)
   Genes: MGST1 or GSTZ1 or GSTK1
   Evidence: PMID 9755286

134. Glutathione Peroxidase, EC 1.11.1.9
   12(S)-HPETE <-> hepoxilin A3  (nucleus)
   Genes: GPX4
   Evidence: PMID 10224163, 2377602, 3942774, 9837935

135. Arachidonate 12-Lipoxygenase, EC 1.13.11.31
   2 5(S)-HETE + O2 -> 2 leukotriene B4  (nucleus)
   Evidence: PMID 1326548, 7929234

136. Arachidonate 12-Lipoxygenase, EC 1.13.11.31
   2 5(S)-HETE + O2 -> 2 leukotriene B4  (peroxisome)
   Evidence: PMID 1326548, 7929234

137. 15-oxoprostaglandin 13-reductase (15-oxo-PGE2), EC 1.3.1.48
   H+ + NADPH + 15-oxoprostaglandin E2 -> NADP+ + 13,14-dihydro-15-oxo-prostaglandin E2  (Golgi apparatus)
   Genes: PTGR3

138. 15-oxoprostaglandin 13-reductase (15-oxo-PGE2), EC 1.3.1.48
   H+ + NADPH + 15-oxoprostaglandin E2 -> NADP+ + 13,14-dihydro-15-oxo-prostaglandin E2  (nucleus)
   Genes: PTGR3

Subsystem: Arachidonic acid metabolism